AGORA2 Staphylococcus aureus HI010B: Butanoate metabolism
Organism: Staphylococcus aureus HI010B
5 reactions and 5 genes.

reaction | equation | compartment | EC | gene rule | PMID
ACLDC: acetolactate decarboxylase | (S)-2-Acetolactate + H+ -> (R)-Acetoin + CO2 | cytosol | 4.1.1.5 | SUY_RS15215 or SUY_RS17125 | -
ACTNDH: acetoin dehydrogenase complex | (R)-Acetoin + CoA + NAD+ <-> Acetaldehyde + Acetyl-CoA + H+ + NADH | cytosol | 2.3.1.190 | - | -
BTDD_RR: R R butanediol dehydrogenase | R R 2 3 Butanediol + NAD+ <-> (R)-Acetoin + H+ + NADH | cytosol | 1.1.1.4 | SUY_RS04895 | -
ACOAD1: acyl-CoA dehydrogenase (butanoyl-CoA) | crotonoyl-CoA(4-) + H+ + NADH <-> Butanoyl-CoA + NAD+ | cytosol | 1.3.8.1 | SUY_RS15585 or SUY_RS05130 | -
ACOAD2: acyl-CoA dehydrogenase (hexanoyl-CoA) | H+ + trans-Hex-2-enoyl-CoA + NADH <-> Hexanoyl-CoA (n-C6:0CoA) + NAD+ | cytosol | 1.3.8.1 | SUY_RS15585 or SUY_RS05130 | -

Genes: SUY_RS15215, SUY_RS17125, SUY_RS15585, SUY_RS05130, SUY_RS04895